KBase model GCF_000015645.1: Arginine and proline metabolism
Organism: Prochlorococcus marinus str. AS9601
16 reactions and 13 genes.
The model file names no subsystems; reactions are grouped by the subsystem or pathway that their identifiers have in BiGG, VMH, KEGG or MetaCyc, so a group may be only a fragment of its pathway.

- 2-Oxoglutarate + N-Acetylornithine <=> L-Glutamate + 2-Acetamido-5-oxopentanoate in the cytosol. N2-Acetyl-L-ornithine:2-oxoglutarate aminotransferase (EC 2.6.1.11), encoded by A9601_RS16215 and A9601_RS11975.
- ATP + L-Glutamate <=> ADP + L-Glutamyl 5-phosphate in the cytosol. ATP:L-glutamate 5-phosphotransferase (EC 2.7.2.11), encoded by A9601_RS13190.
- NADPH + H+ + L-Glutamyl 5-phosphate => NADP + Phosphate + L-Glutamate5-semialdehyde in the cytosol. L-glutamate-5-semialdehyde:NADP+ 5-oxidoreductase (phosphorylating) (EC 1.2.1.41), encoded by A9601_RS12260.
- L-Glutamate5-semialdehyde => H2O + H+ + 1-Pyrroline-5-carboxylate in the cytosol. L-glutamate 5-semialdehyde dehydratase (spontaneous), no gene assigned.
- NADP + L-Proline <=> NADPH + 2 H+ + 1-Pyrroline-5-carboxylate in the cytosol. L-Proline:NADP+ 5-oxidoreductase (EC 1.5.1.2), encoded by A9601_RS11270.
- NAD + L-Proline <=> NADH + 2 H+ + 1-Pyrroline-5-carboxylate in the cytosol. L-Proline:NAD+ 5-oxidoreductase (EC 1.5.1.2), encoded by A9601_RS11270.
- Acetyl-CoA + L-Glutamate => CoA + H+ + N-Acetyl-L-glutamate in the cytosol. Acetyl-CoA:L-glutamate N-acetyltransferase (EC 2.3.1.1), encoded by A9601_RS09365.
- L-Glutamate + N-Acetylornithine <=> Ornithine + N-Acetyl-L-glutamate in the cytosol. N2-Acetyl-L-ornithine:L-glutamate N-acetyltransferase (EC 2.3.1.35), encoded by A9601_RS09365.
- Ornithine + Carbamoylphosphate => Phosphate + H+ + Citrulline in the cytosol. Carbamoyl-phosphate:L-ornithine carbamoyltransferase (EC 2.1.3.3), encoded by A9601_RS16025.
- ATP + N-Acetyl-L-glutamate <=> ADP + n-acetylglutamyl-phosphate in the cytosol. ATP:N-acetyl-L-glutamate 5-phosphotransferase (EC 2.7.2.8), encoded by A9601_RS11810.
- NADPH + H+ + n-acetylglutamyl-phosphate => NADP + Phosphate + 2-Acetamido-5-oxopentanoate in the cytosol. N-acetyl-L-glutamate-5-semialdehyde:NADP+ 5-oxidoreductase (phosphrylating) (EC 1.2.1.38), encoded by A9601_RS13750.
- H2O + 4-Guanidinobutanamide => NH3 + 4-Guanidinobutanoate in the cytosol. 4-Guanidinobutanamide amidohydrolase (EC 3.5.1.4), encoded by A9601_RS12385.
- L-Arginine + H+ => CO2 + Agmatine in the cytosol. L-arginine carboxy-lyase (agmatine-forming) (EC 4.1.1.19), encoded by A9601_RS09340.
- H2O + Agmatine => Urea + Putrescine in the cytosol. Agmatine amidinohydrolase (EC 3.5.3.11), encoded by A9601_RS18065.
- H2O + NADP + 4-Aminobutanal => NADPH + 2 H+ + GABA in the cytosol. 4-Aminobutyraldehyde:NAD+ oxidoreductase (EC 1.2.1.3), encoded by A9601_RS10890.
- H2O + NAD + 4-Aminobutanal => NADH + 2 H+ + GABA in the cytosol. 4-aminobutanal:NAD+ 1-oxidoreductase (EC 1.2.1.-, 1.2.1.19, 1.2.1.3), encoded by A9601_RS10890.

Genes: A9601_RS13190, A9601_RS09365, A9601_RS16215, A9601_RS11975, A9601_RS12385, A9601_RS09340, A9601_RS11810, A9601_RS11270, A9601_RS18065, A9601_RS10890, A9601_RS12260, A9601_RS13750, A9601_RS16025